1196163.3 (emmamglass/PATHGENN): Limonene and pinene degradation
Organism: Listeria monocytogenes serotype 1/2b str. 10-0810
6 reactions and 5 genes.
The model file names no subsystems; reactions are grouped by the subsystem or pathway that their identifiers have in BiGG, VMH, KEGG or MetaCyc, so a group may be only a fragment of its pathway.
Gene identifiers with a prefix, such as dsu:Dsui_1821, appear to be sequence matches in KEGG and can belong to other species.

1. 4-isopropenyl-7-methyloxepan-2-one lactonohydrolase, EC 3.1.1.83
   (4S,7R)-4-Isopropenyl-7-methyl-2-oxo-oxepanone + H2O -> (3S)-6-Hydroxy-3-isopropenyl-heptanoate + H+  (cytosol)
   Genes: dsu:Dsui_1821 or brc:BCCGELA001_30945 or lmoi:VV02_16325

2. limonene,NADPH:oxygen oxidoreductase, EC 1.14.13.107
   (+)-Limonene + NADPH + O2 + H+ -> Limonene oxide + H2O + NADP  (cytosol)
   Genes: apra:G3A50_17825

3. (S)-limonene,NADH:oxygen oxidoreductase, EC 1.14.13.107
   Limonene + NADH + O2 + H+ -> (4S)-Limonene-1,2-epoxide + H2O + NAD  (cytosol)
   Genes: apra:G3A50_17825

4. Limonene 1,2-Monooxygenase, EC 1.14.13.107
   NADH + O2 + H+ + (+)-Limonene -> H2O + NAD + Limonene oxide  (cytosol)
   Genes: apra:G3A50_17825

5. (S)-limonene,NADPH:oxygen oxidoreductase, EC 1.14.13.107
   NADPH + O2 + H+ + Limonene -> H2O + NADP + (4S)-Limonene-1,2-epoxide  (cytosol)
   Genes: apra:G3A50_17825

6. Perillyl-alcohol:NAD+ oxidoreductase, EC 1.1.1.144
   Perillyl alcohol + NAD <-> Perillaldehyde + NADH + H+  (cytosol)
   Genes: ag:AAC25032